Oxidoreduction of electron transfer metabolites in an organism or community that the file does not name
Subsystem of SRR9206026.asm1 (Gibbons-Lab/2021_microbiome_course_data), a genome-scale metabolic model of an organism or community that the file does not name. It holds 3 reactions and 4 genes.
The model file names no subsystems; reactions are grouped by the subsystem or pathway that their identifiers have in BiGG, VMH, KEGG or MetaCyc, so a group may be only a fragment of its pathway.

- Oxidized ferredoxin + Hydrogen => Reduced ferredoxin + 2 H+ in the cytosol. FNRR3, encoded by k141_109_67 or k141_92_25.
- 4.5 H+ [cytosol] + NADH [cytosol] + Ubiquinone-8 [cytosol] => 3.5 H+ [extracellular space] + NAD+ [cytosol] + Ubiquinol-8 [cytosol]. NADH dehydrogenase (ubiquinone-8 & 3.5 protons) (EC 1.6.5.3), encoded by k141_109_66 and k141_109_67 and k141_109_68. MetaNetX MNXR101873.
- H+ + NADPH + Succinyl-CoA <=> CoA + NADP+ + Succinic semialdehyde in the cytosol. Succinyl-coA reductase (NADPH) (EC 1.2.1.76), no gene assigned. Rhea 26450, 26451; KEGG R09280; MetaNetX MNXR104542.